Path2Models BMID000000142480: Ubiquinone and other terpenoid-quinone biosynthesis
Organism: Ruminococcus bromii L2-63
1 reaction and 1 gene.
The model assigns no subsystems; reactions are grouped by the KEGG pathway of their KEGG reaction, so a group may be only a fragment of its pathway. Arrows are two-way because the pipeline did not curate directions.

reaction | equation | compartment | EC | gene rule | PMID
MNXR32524_i: L-tyrosine:2-oxoglutarate aminotransferase | 2-oxoglutarate + L-tyrosine zwitterion ⇌ 3-(4-hydroxyphenyl)pyruvate + L-glutamate | intracellular | 2.6.1.1, 2.6.1.5, 2.6.1.57, 2.6.1.9 | RBR_16350 | -